Pathway: Novobiocin biosynthesis - Flavobacteriaceae bacterium UJ101
KEGG pathway fbu00401
Organism: Flavobacteriaceae bacterium UJ101 (Prokaryotes > Bacteria > Bacteroidota > unclassified Flavobacteriaceae)
Derived from the reference map by orthology, which does not show that the pathway is active here.
Class: Metabolism > Biosynthesis of other secondary metabolites

[Reactions]
- L-Tyrosine <=> 3-(4-Hydroxyphenyl)pyruvate. L-Tyrosine + 2-Oxoglutarate <=> 3-(4-Hydroxyphenyl)pyruvate + L-Glutamate (R00734, EC 2.6.1.1, 2.6.1.9). Catalysed by aspartate aminotransferase: aspB (UJ101_00607), UJ101_00943, UJ101_02192; histidinol-phosphate aminotransferase: hisC (UJ101_01802).
- Prephenate => 3-(4-Hydroxyphenyl)pyruvate. Prephenate + NAD+ <=> 3-(4-Hydroxyphenyl)pyruvate + CO2 + NADH + H+ (R01728, EC 1.3.1.12). Catalysed by prephenate dehydrogenase: tyrA2 (UJ101_00625).
